One subsystem of AGORA 1.03 Neisseria macacae ATCC 33926, a genome-scale metabolic model of Neisseria macacae ATCC 33926: 18 reactions and 3 genes.

1. Hydrolysis of L-alanyl-L-aspartate
   L-alanyl-L-aspartate + H2O <-> L-alanine + L-aspartate(1-)  (cytosol)
   Genes: g.28897.CDS.2067 or g.28897.CDS.1344 or g.28897.CDS.131

2. Hydrolysis of L-alanyl-L-glutamine
   L-alanyl-L-glutamine + H2O <-> L-alanine + L-glutamine  (cytosol)
   Genes: g.28897.CDS.2067 or g.28897.CDS.1344 or g.28897.CDS.131

3. Hydrolysis of L-alanyl-L-glutamate
   L-alanyl-L-glutamate + H2O <-> L-alanine + L-glutamate(1-)  (cytosol)
   Genes: g.28897.CDS.2067 or g.28897.CDS.1344 or g.28897.CDS.131

4. Hydrolysis of L-alanylglycine
   L-alanylglycine + H2O <-> L-alanine + Glycine  (cytosol)
   Genes: g.28897.CDS.2067 or g.28897.CDS.1344 or g.28897.CDS.131

5. Hydrolysis of L-alanyl-L-histidine
   L-alanyl-L-histidine + H2O <-> L-alanine + L-histidine  (cytosol)
   Genes: g.28897.CDS.2067 or g.28897.CDS.1344 or g.28897.CDS.131

6. Hydrolysis of L-alanyl-L-leucine
   L-alanyl-L-leucine + H2O <-> L-alanine + L-leucine  (cytosol)
   Genes: g.28897.CDS.2067 or g.28897.CDS.1344 or g.28897.CDS.131

7. Hydrolysis of L-alanyl-L-threonine
   L-alanyl-L-threonine + H2O <-> L-alanine + L-threonine  (cytosol)
   Genes: g.28897.CDS.2067 or g.28897.CDS.1344 or g.28897.CDS.131

8. Hydrolysis of L-methionyl-L-alanine
   H2O + L-methionyl-L-alanine <-> L-alanine + L-methionine  (cytosol)
   Genes: g.28897.CDS.2067 or g.28897.CDS.1344 or g.28897.CDS.131

9. Hydrolysis of Glycyl-L-methionine
   Glycyl-L-methionine + H2O <-> Glycine + L-methionine  (cytosol)
   Genes: g.28897.CDS.2067 or g.28897.CDS.1344 or g.28897.CDS.131

10. Hydrolysis of Glycyl-L-asparagine
   Glycyl-L-asparagine + H2O <-> L-asparagine + Glycine  (cytosol)
   Genes: g.28897.CDS.2067 or g.28897.CDS.1344 or g.28897.CDS.131

11. Hydrolysis of Glycyl-L-aspartate
   Glycyl-L-aspartate + H2O <-> L-aspartate(1-) + Glycine  (cytosol)
   Genes: g.28897.CDS.2067 or g.28897.CDS.1344 or g.28897.CDS.131

12. Hydrolysis of Glycyl-L-glutamine
   Glycyl-L-glutamine + H2O <-> L-glutamine + Glycine  (cytosol)
   Genes: g.28897.CDS.2067 or g.28897.CDS.1344 or g.28897.CDS.131

13. Hydrolysis of Glycyl-L-glutamate
   Glycyl-L-glutamate + H2O <-> L-glutamate(1-) + Glycine  (cytosol)
   Genes: g.28897.CDS.2067 or g.28897.CDS.1344 or g.28897.CDS.131

14. Hydrolysis of Glycylleucine, EC 3.4.11.2
   Glycylleucine + H2O <-> Glycine + L-leucine  (cytosol)
   Genes: g.28897.CDS.2067 or g.28897.CDS.1344 or g.28897.CDS.131

15. Hydrolysis of Glycylphenylalanine, EC 3.4.11.2, 3.4.13
   Glycylphenylalanine + H2O <-> Glycine + L-phenylalanine  (cytosol)
   Genes: g.28897.CDS.2067 or g.28897.CDS.1344 or g.28897.CDS.131

16. Hydrolysis of Prolylglycine, EC 3.4.13.18
   Glycylproline + H2O <-> Glycine + L-proline  (cytosol)
   Genes: g.28897.CDS.2067 or g.28897.CDS.1344 or g.28897.CDS.131

17. Hydrolysis of Glycyl-L-tyrosine
   Glycyl-L-tyrosine + H2O <-> Glycine + L-tyrosine  (cytosol)
   Genes: g.28897.CDS.2067 or g.28897.CDS.1344 or g.28897.CDS.131

18. Gly-Cys aminopeptidase
   Gly-Cys + H2O -> L-cysteine + Glycine  (cytosol)
   Genes: g.28897.CDS.2067 or g.28897.CDS.1344 or g.28897.CDS.131

Subsystem: Peptide metabolism